One subsystem of AGORA2 Escherichia coli KTE124, a genome-scale metabolic model of Escherichia coli KTE124, version 2.01: 34 reactions and 84 genes.

1. S-(2-Hydroxyacyl)glutathione hydrolase
   H2O + S-(2-Hydroxyacyl)glutathione ⇌ 2-Hydroxy carboxylate + Reduced glutathione  (cytosol)
   Genes: WP_001327408.1

2. Lactoylglutathione Lyase, EC 4.4.1.5
   Reduced glutathione + methylglyoxal → (R)-S-lactoylglutathionate(1-)  (cytosol)
   Genes: WIM_RS14980 or WP_001237802.1

3. Hydroxyacylglutathione Hydrolase, EC 3.1.2.6
   H2O + (R)-S-lactoylglutathionate(1-) → Reduced glutathione + H+ + D-lactate  (cytosol)
   Genes: (WP_001052735.1 or WIM_RS22050) or WP_001327408.1

4. D-Lactate dehydrogenase irreversible, EC 1.1.2.4, 1.1.2.5
   2 Ferricytochrome c + D-lactate → 2 Ferrocytochrome C + 2 H+ + Pyruvate  (cytosol)
   Genes: WP_000097371.1 or WIM_RS16520 or WIM_RS12040

5. 2-aceto-2-hydroxybutanoate synthase, EC 2.2.1.6
   2-Oxobutanoate + H+ + Pyruvate → (S)-2-Aceto-2-hydroxybutanoate + CO2  (cytosol)
   Genes: WP_000168476.1 or WP_000751634.1 or WP_001315617.1

6. D-Lactate Dehydrogenase, EC 1.1.1.28
   D-lactate + NAD+ ⇌ H+ + NADH + Pyruvate  (cytosol)
   Genes: (WIM_RS12040 or WP_000097371.1 or WIM_RS16520) or (WIM_RS12040 or WIM_RS16520 or WP_000097371.1)

7. pyruvate formate lyase, EC 2.3.1.54
   CoA + Pyruvate → Acetyl-CoA + Formate  (cytosol)
   Genes: (WIM_RS07405 or WIM_RS19315 or WIM_RS17565 or WIM_RS02940) or (WIM_RS17570 or WIM_RS02935 or WIM_RS19310 or WIM_RS18930)

8. acetaldehyde dehydrogenase (acetylating), EC 1.2.1.10
   Acetaldehyde + CoA + NAD+ ⇌ Acetyl-CoA + H+ + NADH  (cytosol)
   Genes: WP_000570989.1 or (WIM_RS17045 or WIM_RS17550)

9. Acetyl-CoA:carbon-dioxide ligase (ADP-forming), EC 6.4.1.2
   Acetyl-CoA + Carboxybiotin-carboxyl-carrier protein → Holocarboxylase (biotin covalent bound to Lys residue of apoC) + Malonyl-CoA  (cytosol)
   Genes: WIM_RS22175 and WIM_RS11175

10. Pyruvate-flavodoxin oxidoreductase (EC 1.2.7.-), EC 1.2.7.1
   Acetyl-CoA + CO2 + Reduced ferredoxin ⇌ CoA + Oxidized ferredoxin + H+ + Pyruvate  (cytosol)
   Genes: WIM_RS16535

11. pyruvate oxidase, EC 1.2.2.2
   H2O + Pyruvate + Ubiquinone-8 → Acetate + CO2 + Ubiquinol-8  (cytosol)
   Genes: WIM_RS19075

12. acetate kinase, EC 2.7.2.1
   Acetate + ATP ⇌ Acetyl phosphate + ADP  (cytosol)
   Genes: (WP_000095707.1 or WIM_RS07400 or WIM_RS11265) or (WIM_RS07400 or WP_001298325.1)

13. acylphosphatase (2), EC 3.6.1.7
   Acetyl phosphate + H2O → Acetate + H+ + phosphate  (cytosol)
   Genes: WIM_RS18640

14. Pyrophosphate:acetate phosphotransferase
   Acetate + Diphosphate → Acetyl phosphate + phosphate  (cytosol)
   Genes: WP_000428627.1 or WP_000240546.1 or WP_000855367.1 or WIM_RS03590 or WIM_RS21645 or WP_000661611.1 or WIM_RS01300 or WP_000037984.1 or WIM_RS20625

15. phosphotransacetylase, EC 2.3.1.8
   Acetyl-CoA + phosphate ⇌ Acetyl phosphate + CoA  (cytosol)
   Genes: WP_000086709.1 or WP_000584522.1 or WIM_RS11260

16. pyruvate oxidase, EC 1.2.3.3
   H+ + O2 + phosphate + Pyruvate → Acetyl phosphate + CO2 + Hydrogen peroxide  (cytosol)
   Genes: WP_000815365.1

17. Formate-hydrogen lyase, EC 1.2.1.2, 1.12.1.2
   Formate + H+ → CO2 + Hydrogen  (cytosol)

18. D-lactate dehydrogenase, EC 1.1.2.4
   D-lactate + Ubiquinone-8 → Pyruvate + Ubiquinol-8  (cytosol)
   Genes: WIM_RS12040 or WIM_RS16520 or WP_000097371.1

19. L-Citramalyl-CoA hydro-lyase
   (3S)-citramalyl-CoA(5-) ⇌ H2O + itaconyl-CoA(5-)  (cytosol)
   Genes: WIM_RS04275

20. aldehyde dehydrogenase (aminoacetaldehyde, nad[c]), EC 1.2.1.3
   Aminoacetaldehyde + H2O + NAD+ ⇌ Glycine + 2 H+ + NADH  (cytosol)
   Genes: WP_000153502.1 or WP_000183973.1 or WP_000115964.1

21. (R)-Acetoin racemase
   (R)-Acetoin ⇌ (S)-Acetoin  (cytosol)
   Genes: WIM_RS06025 or WP_000816280.1

22. (S)-alpha-hydroxyglutarate dehydrogenase
   NAD+ + (S)-2-Hydroxyglutarate ⇌ 2-Oxoglutarate + H+ + NADH  (cytosol)
   Genes: WP_001305290.1

23. 2-Oxogluterate synthase, EC 1.2.4.2, 1.8.1.4, 2.3.1.61
   CO2 + NADH + Succinyl-CoA → 2-Oxoglutarate + CoA + NAD+  (cytosol)
   Genes: (WP_001304713.1 or WIM_RS02365 or WIM_RS19790) or WIM_RS02355 or (WIM_RS19785 or WIM_RS02360)

24. alcohol dehydrogenase (glycerol), EC 1.1.1.1
   D-Glyceraldehyde + H+ + NADH ⇌ Glycerol + NAD+  (cytosol)
   Genes: WIM_RS15990 or WIM_RS01210 or WIM_RS21635 or WIM_RS19970 or WP_000737369.1 or WP_001528388.1 or WIM_RS17045 or WIM_RS03315 or WP_001288714.1 or WIM_RS04930 or WP_000234746.1

25. Dihydroxyacetone phosphotransferase, EC 2.7.1.121
   glycerone + Phosphoenolpyruvate → Dihydroxyacetone phosphate + Pyruvate  (cytosol)
   Genes: (WIM_RS17275 or WIM_RS23485) or (WIM_RS17275 or WIM_RS23485) or (WIM_RS17275 or WIM_RS23485) or WIM_RS17270 or (WIM_RS23485 or WIM_RS17275) or WIM_RS17265

26. Methylglyoxal Synthase, EC 4.2.3.3
   Dihydroxyacetone phosphate → methylglyoxal + phosphate  (cytosol)
   Genes: WP_001295939.1 or WIM_RS18665

27. Lactaldehyde Dehydrogenase, EC 1.2.1.22
   H2O + (S)-lactaldehyde + NAD+ → 2 H+ + L-lactate + NADH  (cytosol)
   Genes: WIM_RS04940 or WIM_RS16250

28. S lactate acetaldehyde lyase formate forming
   L-lactate → Acetaldehyde + Formate  (cytosol)
   Genes: WIM_RS23210

29. L-Lactate dehydrogenase, irreversible
   2 Ferricytochrome c + L-lactate → 2 Ferrocytochrome C + 2 H+ + Pyruvate  (cytosol)
   Genes: WIM_RS12680 or WIM_RS04800

30. L-Lactate dehydrogenase (ubiquinone), EC 1.1.2.3
   L-lactate + Ubiquinone-8 → Pyruvate + Ubiquinol-8  (cytosol)
   Genes: WIM_RS04800 or WIM_RS12680

31. L-Lactate dehydrogenase (menaquinone), EC 1.1.2.3
   L-lactate + Menaquinone 8 → Menaquinol 8 + Pyruvate  (cytosol)
   Genes: WIM_RS04800 or WIM_RS12680

32. Lactaldehyde reductase (glycolaldehyde)
   glycolaldehyde + H+ + NADH ⇌ 1,2-Ethanediol + NAD+  (cytosol)
   Genes: WIM_RS09135 or WP_001350150.1

33. Malic Enzyme (NADP), EC 1.1.1.40
   L-malate + NADP+ → CO2 + NADPH + Pyruvate  (cytosol)
   Genes: WIM_RS10555 or WP_000342651.1

34. phosphoenolpyruvate carboxylase, EC 4.1.1.31
   CO2 + H2O + Phosphoenolpyruvate → H+ + Oxaloacetate + phosphate  (cytosol)
   Genes: WIM_RS02915 or WP_001005579.1

Genes: WP_001327408.1, WIM_RS04275, WP_000153502.1, WP_000183973.1, WP_000115964.1, WP_000570989.1, WIM_RS17045, WIM_RS17550, WIM_RS22175, WIM_RS11175, WP_000168476.1, WP_000751634.1, WP_001315617.1, WP_000095707.1, WIM_RS07400, WIM_RS11265, WP_001298325.1, WIM_RS06025, WP_000816280.1, WIM_RS18640, WP_001305290.1, WP_001304713.1, WIM_RS02365, WIM_RS19790, WIM_RS02355, WIM_RS19785, WIM_RS02360, WIM_RS15990, WIM_RS01210, WIM_RS21635, WIM_RS19970, WP_000737369.1, WP_001528388.1, WIM_RS03315, WP_001288714.1, WIM_RS04930, WP_000234746.1, WIM_RS17275, WIM_RS23485, WIM_RS17270, WIM_RS17265, WP_000097371.1, WIM_RS16520, WIM_RS12040, WP_001052735.1, WIM_RS22050, WIM_RS23210, WIM_RS04940, WIM_RS16250, WIM_RS09135, WP_001350150.1, WIM_RS14980, WP_001237802.1, WIM_RS12680, WIM_RS04800, WIM_RS10555, WP_000342651.1, WP_001295939.1, WIM_RS18665, WIM_RS07405, WIM_RS19315, WIM_RS17565, WIM_RS02940, WIM_RS17570, WIM_RS02935, WIM_RS19310, WIM_RS18930, WIM_RS16535, WIM_RS19075, WIM_RS02915, WP_001005579.1, WP_000428627.1, WP_000240546.1, WP_000855367.1, WIM_RS03590, WIM_RS21645, WP_000661611.1, WIM_RS01300, WP_000037984.1, WIM_RS20625, WP_000086709.1, WP_000584522.1, WIM_RS11260, WP_000815365.1

Subsystem: Pyruvate metabolism